Organism: Saccharomyces cerevisiae S288C
Source: YMDB

Reactions of these enzymes among the pathway's metabolites
1. PA(14:1(11Z)/14:1(9Z)) + Hydrogen Ion + Cytidine triphosphate => Pyrophosphate + CDP-DG(14:1(11Z)/14:1(9Z)); enzyme: Phosphatidate cytidylyltransferase (CDS1), Phosphatidate cytidylyltransferase, mitochondrial (TAM41)
2. CDP-DG(14:1(11Z)/14:1(9Z)) + Glycerol 3-phosphate => PGP(16:0/16:0) + Hydrogen Ion + Cytidine monophosphate; enzyme: CDP-diacylglycerol--glycerol-3-phosphate 3-phosphatidyltransferase (PGS1)
3. PGP(16:0/16:0) + water => phosphate + PG(16:0/16:0); enzyme: Phosphatidylglycerophosphatase GEP4, mitochondrial (GEP4)
4. PG(16:0/16:0) + CDP-DG(15:1(9Z)/25:1(9Z)) => Cytidine monophosphate + Hydrogen Ion + CL(14:1(11Z)/14:1(9Z)/15:1(9Z)/25:1(9Z)); enzyme: Cardiolipin synthase (CRD1)
5. CL(14:1(11Z)/14:1(9Z)/15:1(9Z)/25:1(9Z)) => 1-MLCL(0:0/16:0/16:0/16:0); enzyme: Cld1p (N1P9W4)
6. 2-MLCL(16:0/16:0/16:0/0:0) => CL(14:1(11Z)/14:1(9Z)/15:1(9Z)/25:1(9Z)); enzyme: Taz1p (N1NWI7)

Proteins
Probable 1-acyl-sn-glycerol-3-phosphate acyltransferase (SLC1, YDL052C, P33333); Glycerol-3-phosphate O-acyltransferase 1 (GPT1, YBL011W, P32784); Glycerol-3-phosphate O-acyltransferase 2 (GPT2, YKR067W, P36148); Lysophospholipid acyltransferase (ALE1, YOR175C, Q08548); CDP-diacylglycerol--glycerol-3-phosphate 3-phosphatidyltransferase (PGS1, YCL004W, P25578); Phosphatidate cytidylyltransferase (CDS1, YBR029C, P38221); Cardiolipin synthase (CRD1, YDL142C, Q07560); Lipase 5 (TGL5, YOR081C, Q12043); Lipase 4 (TGL4, YKR089C, P36165); Phosphatidylglycerophosphatase GEP4, mitochondrial (GEP4, YHR100C, P38812); Taz1p (N1NWI7); Cld1p (N1P9W4); Mitochondrial distribution and morphology protein 35 (MDM35, YKL053C-A, O60200); Mitochondrial distribution and morphology protein 10 (MDM10, YAL010C, P18409); Maintenance of mitochondrial morphology protein 1 (MMM1, YLL006W, P41800); Mitochondrial distribution and morphology protein 34 (MDM34, YGL219C, P53083); Phosphatidate cytidylyltransferase, mitochondrial (TAM41, YGR046W, P53230); Protein UPS1, mitochondrial (UPS1, YLR193C, Q05776); Lysophosphatidic acid:oleoyl-CoA acyltransferase 1 (LOA1, YPR139C, Q06508); Mitochondrial distribution and morphology protein 12 (MDM12, YOL009C, Q92328)

Metabolites
Coenzyme A; Glycerol 3-phosphate; Pyrophosphate; LPA(16:0/0:0); Cytidine triphosphate; Palmityl-CoA; Dihydroxyacetone phosphate; Cytidine monophosphate; NADPH; NADP; hexadec-2-enoyl-CoA; palmitoyl-CoA; hydron; water; phosphate; PA(16:0/16:1(9Z)); CL(14:1(11Z)/14:1(9Z)/15:1(9Z)/25:1(9Z)); 1-MLCL(0:0/16:0/16:0/16:0); 2-MLCL(16:0/16:0/16:0/0:0); CDP-DG(14:1(11Z)/14:1(9Z)); CDP-DG(15:1(9Z)/25:1(9Z)); PA(14:1(11Z)/14:1(9Z)); PGP(16:0/16:0); PG(16:0/16:0); Glycerone phosphate

Pathway: Cardiolipin Biosynthesis CL(14:1(11Z)/14:1(9Z)/15:1(9Z)/25:1(9Z)) (PW009564)